Porphyrin and chlorophyll metabolism in an organism or community that the file does not name
Subsystem of pst_feeder (gregmedlock/psy_recon), a genome-scale metabolic model of an organism or community that the file does not name. It holds 11 reactions and 9 genes.
The model file names no subsystems; reactions are grouped by the subsystem or pathway that their identifiers have in BiGG, VMH, KEGG or MetaCyc, so a group may be only a fragment of its pathway.

1. 5-aminolevulinate hydro-lyase (adding 5-aminolevulinate and cyclizing; porphobilinogen-forming), EC 4.2.1.24
   2 5-Aminolevulinate -> 2 H2O + H+ + Porphobilinogen  (cytosol)
   Genes: PSPTO_5251

2. porphobilinogen:(4-[2-carboxyethyl]-3-[carboxymethyl]pyrrol-2-yl)methyltransferase (hydrolysing), EC 2.5.1.61, 4.3.1.8
   H2O + 4 Porphobilinogen -> 4 NH3 + Hydroxymethylbilane  (cytosol)
   Genes: PSPTO_0128

3. Hydroxymethylbilane hydro-lyase(cyclizing), EC 4.2.1.75
   Hydroxymethylbilane <-> H2O + UroporphyrinogenIII  (cytosol)
   Genes: PSPTO_0129

4. Uroporphyrinogen-III carboxy-lyase, EC 4.1.1.37
   4 H+ + UroporphyrinogenIII <-> 4 CO2 + CoproporphyrinogenIII  (cytosol)
   Genes: PSPTO_5118

5. Coproporphyrinogen:oxygen oxidoreductase(decarboxylating), EC 1.3.3.3
   O2 + 2 H+ + CoproporphyrinogenIII <-> 2 H2O + 2 CO2 + ProtoporphyrinogenIX  (cytosol)
   Genes: PSPTO_0170

6. coproporphyrinogen-III:S-adenosyl-L-methionine oxidoreductase(decarboxylating), EC 1.3.98.3, 1.3.99.22
   2 S-Adenosyl-L-methionine + CoproporphyrinogenIII <-> 2 CO2 + 2 L-Methionine + ProtoporphyrinogenIX + 2 5'-Deoxyadenosine  (cytosol)
   Genes: PSPTO_1993

7. S-Adenosyl-L-methionine:uroporphyrin-III C-methyltransferase, EC 4.99.1.4
   2 H+ + Siroheme <-> Sirohydrochlorin + Fe2+  (cytosol)
   Genes: PSPTO_3344

8. S-Adenosyl-L-methionine:uroporphyrin-III C-methyltransferase, EC 1.3.1.76
   NAD + Precorrin 2 <-> NADH + 2 H+ + Sirohydrochlorin  (cytosol)
   Genes: PSPTO_3344

9. protoheme ferro-lyase (protoporphyrin-forming), EC 4.99.1.1
   Protoporphyrin + Fe2+ <-> Heme + 2 H+  (cytosol)
   Genes: PSPTO_1128

10. Uroporphyrinogen I carboxy-lyase, EC 4.1.1.37
   4 H+ + UroporphyrinogenI <-> 4 CO2 + CoproporphyrinogenI  (cytosol)
   Genes: PSPTO_5118

11. adenosylcobyric acid synthase (glutamine-hydrolysing), EC 6.3.5.10
   4 H2O + 4 ATP + 4 L-Glutamine + Adenosyl cobyrinate diamide <-> 4 ADP + 4 Phosphate + 4 L-Glutamate + 4 H+ + Adenosylcobyric acid  (cytosol)
   Genes: PSPTO_1713

Genes: PSPTO_5251, PSPTO_0128, PSPTO_1128, PSPTO_3344, PSPTO_0129, PSPTO_5118, PSPTO_0170, PSPTO_1713, PSPTO_1993